SRR9222477.asm1 (Gibbons-Lab/2021_microbiome_course_data): Alginate biosynthesis
Organism: an organism or community that the file does not name
4 reactions and 2 genes.
The model file names no subsystems; reactions are grouped by the subsystem or pathway that their identifiers have in BiGG, VMH, KEGG or MetaCyc, so a group may be only a fragment of its pathway.

1. GDP mannose 6 dehydrogenase
   GDP-D-mannose + H2O + 2 Nicotinamide adenine dinucleotide => GDP D mannuronate + 3 H+ + 2 Nicotinamide adenine dinucleotide - reduced  (cytosol)
   Genes: k141_71_144

2. Prealginate biosynthesis from KT2440
   5 GDP D mannuronate [cytosol] + H2O [cytosol] => 5 GDP [cytosol] + 5 H+ [periplasm] + Prealginate KT2440 beta 1 4 linked copolymers of beta D mannuronic acid 5 units [periplasm]

3. O Acetylation of Alginate  5 units   acetyl coa dependent
   5 Acetyl-CoA [cytosol] + Prealginate KT2440 beta 1 4 linked copolymers of beta D mannuronic acid 5 units [periplasm] => Alginate 5 units of D mannuronate completelly acetylated [periplasm] + 5 Coenzyme A [cytosol]
   Genes: k141_50_119

4. Alginate secretion  AlgE dependent
   Alginate 5 units of D mannuronate completelly acetylated [periplasm] => Alginate 5 units of D mannuronate completelly acetylated [extracellular space]

Genes: k141_50_119, k141_71_144